Path2Models BMID000000140457: Ethylbenzene degradation
Organism: Clavibacter michiganensis subsp. sepedonicus (strain ATCC 33113 / JCM 9667)
2 reactions and 2 genes.
The model assigns no subsystems; reactions are grouped by the KEGG pathway of their KEGG reaction, so a group may be only a fragment of its pathway. Arrows are two-way because the pipeline did not curate directions.

reaction | equation | compartment | EC | gene rule | PMID
MNXR59866_i: R05506 | CoA + 3-oxo-3-phenylpropionyl-CoA <-> acetyl-CoA(4-) + benzoyl-CoA | intracellular | 2.3.1.-, 2.3.1.16 | CMS_RS08190 | -
MNXR16109_i: R05440 | H(+) + NADH(2-) + ethylbenzene + dioxygen <-> cis-1,2-dihydro-3-ethylcatechol + NAD(+) | intracellular | 1.14.12.- | CMS_RS09755 | -